Cardiolipin Biosynthesis CL(14:0/18:1(9Z)/18:4(6Z,9Z,12Z,15Z)/14:0) (SMP0630060)

Organism: Rattus norvegicus
Category: Metabolite Pathway / Metabolic
Propagated by homology from SMP0200934

Description
Cardiolipin (CL) is an important component of the inner mitochondrial membrane where it constitutes about 20% of the total lipid composition. It is essential for the optimal function of numerous enzymes that are involved in mitochondrial energy metabolism (Wikipedia). Cardiolipin biosynthesis occurs mainly in the mitochondria, but there also exists an alternative synthesis route for CDP-diacylglycerol that takes place in the endoplasmic reticulum. This second route may supplement this pathway. All membrane-localized enzymes are coloured dark green in the image. First, dihydroxyacetone phosphate (or glycerone phosphate) from glycolysis is used by the cytosolic enzyme glycerol-3-phosphate dehydrogenase [NAD(+)] to synthesize sn-glycerol 3-phosphate. Second, the mitochondrial outer membrane enzyme glycerol-3-phosphate acyltransferase esterifies an acyl-group to the sn-1 position of sn-glycerol 3-phosphate to form 1-acyl-sn-glycerol 3-phosphate (lysophosphatidic acid or LPA). Third, the enzyme 1-acyl-sn-glycerol-3-phosphate acyltransferase converts LPA into phosphatidic acid (PA or 1,2-diacyl-sn-glycerol 3-phosphate) by esterifying an acyl-group to the sn-2 position of the glycerol backbone. PA is then transferred to the inner mitochondrial membrane to continue cardiolipin synthesis. Fourth, magnesium-dependent phosphatidate cytidylyltransferase catalyzes the conversion of PA into CDP-diacylglycerol. Fifth, CDP-diacylglycerol--glycerol-3-phosphate 3-phosphatidyltransferase synthesizes phosphatidylglycerophosphate (PGP). Sixth, phosphatidylglycerophosphatase and protein-tyrosine phosphatase dephosphorylates PGP to form phosphatidylglycerol (PG). Last, cardiolipin synthase catalyzes the synthesis of cardiolipin by transferring a phosphatidyl group from a second CDP-diacylglycerol to PG. It requires a divalent metal cation cofactor.

References
PMID 15057822, PMID 22673903, PMID 15489334, PMID 15632090